# Cardiolipin Biosynthesis CL(8:0/11:0/a-21:0/23:0) (SMP0670846)

Organism: Rattus norvegicus
Category: Metabolite Pathway / Metabolic
Propagated by homology from SMP0228580

## Description
Cardiolipin (CL) is an important component of the inner mitochondrial membrane where it constitutes about 20% of the total lipid composition. It is essential for the optimal function of numerous enzymes that are involved in mitochondrial energy metabolism (Wikipedia). Cardiolipin biosynthesis occurs mainly in the mitochondria, but there also exists an alternative synthesis route for CDP-diacylglycerol that takes place in the endoplasmic reticulum. This second route may supplement this pathway. All membrane-localized enzymes are coloured dark green in the image. First, dihydroxyacetone phosphate (or glycerone phosphate) from glycolysis is used by the cytosolic enzyme glycerol-3-phosphate dehydrogenase [NAD(+)] to synthesize sn-glycerol 3-phosphate. Second, the mitochondrial outer membrane enzyme glycerol-3-phosphate acyltransferase esterifies an acyl-group to the sn-1 position of sn-glycerol 3-phosphate to form 1-acyl-sn-glycerol 3-phosphate (lysophosphatidic acid or LPA). Third, the enzyme 1-acyl-sn-glycerol-3-phosphate acyltransferase converts LPA into phosphatidic acid (PA or 1,2-diacyl-sn-glycerol 3-phosphate) by esterifying an acyl-group to the sn-2 position of the glycerol backbone. PA is then transferred to the inner mitochondrial membrane to continue cardiolipin synthesis. Fourth, magnesium-dependent phosphatidate cytidylyltransferase catalyzes the conversion of PA into CDP-diacylglycerol. Fifth, CDP-diacylglycerol--glycerol-3-phosphate 3-phosphatidyltransferase synthesizes phosphatidylglycerophosphate (PGP). Sixth, phosphatidylglycerophosphatase and protein-tyrosine phosphatase dephosphorylates PGP to form phosphatidylglycerol (PG). Last, cardiolipin synthase catalyzes the synthesis of cardiolipin by transferring a phosphatidyl group from a second CDP-diacylglycerol to PG. It requires a divalent metal cation cofactor.

## References
PMID 15057822, PMID 22673903, PMID 15489334, PMID 15632090